# De Novo Triacylglycerol Biosynthesis TG(16:1(9Z)/22:4(7Z,10Z,13Z,16Z)/18:1(11Z)) (SMP0021514, PW022389)

Organism: Homo sapiens
Category: Metabolite Pathway / Metabolic

## Description
A triglyceride (TG, triacylglycerol, TAG, or triacylglyceride) is an ester derived from glycerol and three fatty acids. Triglycerides are the main constituents of body fat in humans and other animals, as well as vegetable fat. They are also present in the blood to enable the bidirectional transference of adipose fat and blood glucose from the liver, and are a major component of human skin oils. (Wikipedia) De novo biosynthesis of triglycerides is also known as the phosphatidic acid pathway, and it is mainly associated with the liver and adipose tissue. All membrane-localized enzymes are coloured dark green in the image. First, dihydroxyacetone phosphate (or glycerone phosphate) from glycolysis is used by the cytosolic enzyme glycerol-3-phosphate dehydrogenase [NAD(+)] to synthesize sn-glycerol 3-phosphate. Second, the mitochondrial outer membrane enzyme glycerol-3-phosphate acyltransferase esterifies an acyl-group to the sn-1 position of sn-glycerol 3-phosphate to form 1-acyl-sn-glycerol 3-phosphate (lysophosphatidic acid or LPA). The next three steps are localized to the endoplasmic reticulum membrane. The enzyme 1-acyl-sn-glycerol-3-phosphate acyltransferase converts LPA into phosphatidic acid (1,2-diacyl-sn-glycerol 3-phosphate) by esterifying an acyl-group to the sn-2 position of the glycerol backbone. Next, magnesium-dependent phosphatidate phosphatase catalyzes the conversion of phosphatidic acid into diacylglycerol. Last, the enzyme diacylglycerol O-acyltransferase synthesizes triacylglycerol from diacylglycerol and a fatty acyl-CoA.

## Reactions
1. NADH + Dihydroxyacetone phosphate + Hydrogen Ion => NAD + Glycerol 3-phosphate; catalyst: Glycerol-3-phosphate dehydrogenase [NAD(+)], cytoplasmic (GPD1)
2. Palmitoleyl-CoA + Glycerol 3-phosphate => Coenzyme A + LPA(16:1(9Z)/0:0); catalyst: Glycerol-3-phosphate acyltransferase 1, mitochondrial (GPAM)
3. LPA(16:1(9Z)/0:0) + Adrenoyl-CoA => Coenzyme A + PA(16:1(9Z)/22:4(7Z,10Z,13Z,16Z)); catalyst: 1-acyl-sn-glycerol-3-phosphate acyltransferase alpha (AGPAT1)
4. PA(16:1(9Z)/22:4(7Z,10Z,13Z,16Z)) + Water => DG(16:1(9Z)/22:4(7Z,10Z,13Z,16Z)/0:0) + Phosphate; catalyst: Phosphatidate phosphatase LPIN1 (LPIN1)
5. DG(16:1(9Z)/22:4(7Z,10Z,13Z,16Z)/0:0) + cis-Vaccenoyl-CoA => Coenzyme A + TG(16:1(9Z)/22:4(7Z,10Z,13Z,16Z)/18:1(11Z)); catalyst: Diacylglycerol O-acyltransferase 1 (DGAT1)

## Linked pathways
Glycolysis via Dihydroxyacetone phosphate

## Proteins
Glycerol-3-phosphate acyltransferase 1, mitochondrial (GPAM, Q9HCL2); Glycerol-3-phosphate dehydrogenase [NAD(+)], cytoplasmic (GPD1, P21695); 1-acyl-sn-glycerol-3-phosphate acyltransferase alpha (AGPAT1, Q99943); Diacylglycerol O-acyltransferase 1 (DGAT1, O75907); Phosphatidate phosphatase LPIN1 (LPIN1, Q14693)

## Metabolites
Adrenoyl-CoA; Coenzyme A; DG(16:1(9Z)/22:4(7Z,10Z,13Z,16Z)/0:0); Dihydroxyacetone phosphate; Glycerol 3-phosphate; Hydrogen Ion; LPA(16:1(9Z)/0:0); NAD; NADH; PA(16:1(9Z)/22:4(7Z,10Z,13Z,16Z)); Palmitoleyl-CoA; Phosphate; TG(16:1(9Z)/22:4(7Z,10Z,13Z,16Z)/18:1(11Z)); Water; cis-Vaccenoyl-CoA

## References
PMID 18238778, PMID 21873652, PMID 16214399, PMID 8944226, PMID 24549054, PMID 7772607, PMID 14702039, PMID 17974005